Transport in an organism or community that the file does not name
Subsystem of Neisseriaceae (asaldivar93/cobra), a genome-scale metabolic model of an organism or community that the file does not name. It holds 122 reactions and 275 genes.
The model file names no subsystems; reactions are grouped by the subsystem or pathway that their identifiers have in BiGG, VMH, KEGG or MetaCyc, so a group may be only a fragment of its pathway.

- C6 [cytosol] ⇌ CPD-17927 [periplasm] + Di trans poly cis Undecaprenyl diphosphate [periplasm]. _RXN_16650_Neae, encoded by EG10748 or EG10605 or G7322 or G7668.
- Ubiquinone [intramembrane] + 2 Hydroxidodioxidosulfidosulfate(1-) [cytosol] → Tetrathionate [cytosol] + Ubiquinol [intramembrane]. _1852_RXN_Neae, encoded by G-9553 or G-9552.
- (S)-Dihydroorotate [cytosol] + Ubiquinone [intramembrane] ⇌ Ubiquinol [intramembrane] + Orotate [cytosol]. _DIHYDROOROTATE_DEHYDROGENASE_RXN_Neae, encoded by EG10807 or AT5G23300.
- L-Lactate [cytosol] + Ubiquinone [intramembrane] → Ubiquinol [intramembrane] + Pyruvate [cytosol]. _L_LACTDEHYDROGFMN_RXN_Neae, encoded by EG11963.
- PYRUVATE [extracellular] ⇌ Pyruvate [cytosol]. _EX_PYRUVATE_Neae, no gene assigned.
- D-Lactate [cytosol] + Ubiquinone [intramembrane] → Ubiquinol [intramembrane] + Pyruvate [cytosol]. _RXN_20917_Neae, no gene assigned.
- D-Glucose [cytosol] + Ubiquinone [intramembrane] ⇌ Ubiquinol [intramembrane] + D Glucono 1 5 lactone [cytosol]. _RXN0_6373_Neae, encoded by EG10369.
- Ubiquinone [intramembrane] + ETF-Reduced [cytosol] ⇌ Ubiquinol [intramembrane] + ETF-Oxidized [cytosol] + PROTON cy [cytosol]. _RXN66_550_Neae, encoded by HS10326.
- Nicotinamide adenine dinucleotide - reduced [cytosol] + PROTON cy [cytosol] + a ( 2-trans-11-cis)-octadeca-2,11-dienoyl-[acyl-carrier protein] [cytosol] ⇌ Cis-octadec-11-enoyl-[acyl-carrier protein] (n-C18:1) [periplasm] + Nicotinamide adenine dinucleotide [cytosol]. _RXN_9558_Neae, encoded by EG11528.
- Nicotinate [cytosol] + 2 Cytochromes-C-Oxidized [periplasm] + H2O [cytosol] ⇌ 6-Hydroxynicotinate [cytosol] + 2 PROTON cy [cytosol] + 2 a reduced c-type cytochrome [periplasm]. _NICOTINATE_DEHYDROGENASE_RXN_Neae, encoded by G1G01-4212 or G1G01-4213.
- 8 PROTON cy [cytosol] + O2 [cytosol] + 4 a reduced c-type cytochrome [periplasm] → 4 PROTON pe [periplasm] + 2 H2O [cytosol] + 4 Cytochromes-C-Oxidized [periplasm]. _CYTOCHROME_C_OXIDASE_RXN_Neae, encoded by G-80517 or G-80518 or G-80513 or G-80514 or G-80515 or G-80516 or AT4G37830 or AT2G47380 or AT3G15640 or AT1G80230 or ATMG00730 or ATMG00160 or ATMG01360 or Q0045 or Q0250 or Q0275 or YGL187C or YNL052W or YHR051W or YMR256C or YLR395C or YDL067C or YLR038C or YGL191W or BSU14920 or BSU14910 or BSU14900 or BSU14890 or HS00026 or HS00027 or HS00028 or HS05494 or HS11312 or HS06090 or HS03462 or HS05010 or HS09158 or HS03606 or HS05498 or HS05077 or HS11040 or HS08711 or G-12464 or G-12465 or G-12466.
- 2 Cytochromes-C-Oxidized [periplasm] + Methanol [periplasm] → 2 a reduced c-type cytochrome [periplasm] + Formaldehyde [cytosol] + 2 PROTON cy [cytosol]. _RXN_2861_Neae, encoded by G-2982 or G-2981 or G-2984 or G-2983 or G-2988 or G-2987.
- Methane [periplasm] + Nicotinamide adenine dinucleotide - reduced [cytosol] + O2 [cytosol] + PROTON cy [cytosol] → Methanol [cytosol] + Nicotinamide adenine dinucleotide [cytosol] + H2O [cytosol]. _METHANE_MONOOXYGENASE_RXN_Neae, encoded by G-2923 or G-2922 or G-2921 or G-2924 or G-2925 or G-2926 or G-2932 or G-2931 or G-2930 or G-2929 or G-2928 or G-2927. Closed in the default model.
- 3'-phosphoadenosine 5'-{3-[(3R)-4-({3-[(2-{[(2E)-4-carboxybut-2-enoyl]sulfanyl}ethyl)amino]-3-oxopropyl}amino)-3-hydroxy-2,2-dimethyl-4-oxobutyl] dihydrogen diphosphate} [cytosol] + PROTON cy [cytosol] + Sodium [cytosol] → CO2 [cytosol] + Crotonoyl-CoA [cytosol] + Sodium [periplasm]. _RXN_19739_Neae, encoded by G-637 or G-636 or G-635 or G-634.
- Ubiquinone [intramembrane] + Nicotinamide adenine dinucleotide - reduced [cytosol] + 5 PROTON cy [cytosol] ⇌ Nicotinamide adenine dinucleotide [cytosol] + Ubiquinol [intramembrane] + 4 PROTON pe [periplasm]. _NADH_DEHYDROG_A_RXN_Neae, encoded by AT4G20150 or AT2G31490 or AT2G27730 or AT2G42310 or AT3G57785 or AT5G63510 or AT3G48680 or AT1G47260 or AT5G66510 or AT3G47930 or ATMG00516 or ATMG01120 or ATMG00665 or ATMG00513 or ATMG00060 or ATMG00510 or AT1G49140 or ATMG00070 or AT5G52840 or AT3G08610 or AT2G47690 or AT4G16450 or AT2G02050 or AT3G12260 or AT3G03100 or AT2G33220 or AT5G67590 or AT5G11770 or AT1G79010 or AT4G02580 or AT2G20360 or AT5G08530 or AT5G37510 or SYNPCC7942_1743 or SYNPCC7942_1344 or SYNPCC7942_1182 or SYNPCC7942_1181 or SYNPCC7942_1982 or SYNPCC7942_2234 or SYNPCC7942_0413 or SYNPCC7942_1345 or SYNPCC7942_1346 or SYNPCC7942_1180 or SYNPCC7942_1415 or SYNPCC7942_1343 or SYNPCC7942_1976 or SYNPCC7942_1977 or SYNPCC7942_2092 or SYNPCC7942_2091 or SYNPCC7942_2093 or SYNPCC7942_2094 or HS08459 or HS11253 or HS09641 or HS03332 or HS03864 or HS07258 or HS09799 or HS09048 or G66-32694 or HS08339 or HS00422 or HS00036 or HS00035 or HS00034 or HS00033 or HS00032 or HS00031 or HS00030 or HS00112 or HS05364 or HS03370 or HS16402 or HS05385 or HS06589 or HS04297 or HS09632 or HS00037 or HS05206 or G66-33023 or HS10204 or HS05539 or HS04875 or HS14193 or HS06786 or HS07466 or HS09335 or HS01908 or HS09208 or HS06175 or HS00843 or HS04271 or HS01679 or HS09306 or HS03223 or HS07729 or EG12083 or EG12084 or EG12086 or EG11774 or EG12087 or EG12089 or EG12093 or EG11773 or EG12092 or EG12091 or EG12090 or EG12088 or EG12082.
- ADP [cytosol] + Phosphate [cytosol] + 4 PROTON pe [periplasm] → ATP [cytosol] + H2O [cytosol] + 3 PROTON cy [cytosol]. _ATP_cy_syn_Neae, no gene assigned.
- PROTON pe [periplasm] + N-(N-acetyl-4-O-(2-(acetylamino)-2-deoxy-beta-D-glucopyranosyl)-1,6-anhydro-beta-muramoyl)-L-alanyl-D-gamma-glutamyl-(6R)-6-carboxy-L-lysyl-D-alanine [periplasm] ⇌ PROTON cy [cytosol] + N-(N-acetyl-4-O-(2-(acetylamino)-2-deoxy-beta-D-glucopyranosyl)-1,6-anhydro-beta-muramoyl)-L-alanyl-D-gamma-glutamyl-(6R)-6-carboxy-L-lysyl-D-alanine [cytosol]. _TRANS_RXN0_226_Neae, encoded by EG12183.
- PROTON pe [periplasm] + Phosphate [extracellular] → PROTON cy [cytosol] + Phosphate [cytosol]. _EX_Pi_Neae, no gene assigned.
- Fe2+ [extracellular] + PROTON pe [periplasm] → Fe2+ [cytosol] + PROTON cy [cytosol]. _EX_FE_2_Neae, no gene assigned.
- Sodium [extracellular] + PROTON pe [periplasm] → Sodium [cytosol] + PROTON cy [cytosol]. _EX_NA__Neae, no gene assigned.
- Magnesium [extracellular] + PROTON pe [periplasm] → Magnesium [cytosol] + PROTON cy [cytosol]. _EX_MG_2_Neae, no gene assigned.
- Co2+ [extracellular] + PROTON pe [periplasm] → Co2+ [cytosol] + PROTON cy [cytosol]. _EX_CO_2_Neae, no gene assigned.
- Chloride [extracellular] + PROTON pe [periplasm] → Chloride [cytosol] + PROTON cy [cytosol]. _EX_CL__Neae, no gene assigned.
- 2 Cytochromes-C-Oxidized [periplasm] + Sulfite [cytosol] + H2O [cytosol] → 2 a reduced c-type cytochrome [periplasm] + 2 PROTON cy [cytosol] + Sulfate [cytosol]. _SULFITE_DEHYDROGENASE_RXN_Neae, encoded by G-9518 or G-9517.
- Hydroxylamine [cytosol] + H2O [cytosol] + 4 Cytochromes-C-Oxidized [periplasm] → 4 a reduced c-type cytochrome [periplasm] + 5 PROTON cy [cytosol] + Nitrite [cytosol]. _HAONITRO_RXN_Neae, encoded by G-17991 or G-3842 or G-3841 or G-15259 or G-15258 or G-2864.
- Nitrate [periplasm] + Nitrite [cytosol] ⇌ Nitrate [cytosol] + Nitrite [periplasm]. _TRANS_RXN0_239_Neae, encoded by EG10642 or EG12153.
- Nitrate [cytosol] + Ubiquinol [intramembrane] → Ubiquinone [intramembrane] + Nitrite [cytosol] + H2O [cytosol]. _RXN_11236_Neae, encoded by G-252 or G-251 or G-10240. Closed in the default model.
- 2 Cytochromes-C-Oxidized [periplasm] + Ubiquinol [intramembrane] → Ubiquinone [intramembrane] + 2 a reduced c-type cytochrome [periplasm] + 4 PROTON pe [periplasm]. _11022_RXN_Neae, encoded by GQT-5779 or GQT-5777 or GQT-5778 or GQT-5776 or AT3G02090 or AT1G51980 or AT5G13430 or AT3G27240 or ATMG00220 or G-15262 or G3O-31243 or HS00029 or HS11349 or HS09867 or HS00277 or HS06753 or HS10708 or HS08128 or HS09077 or HS15855 or HS05111.
- Methane [extracellular] ⇌ Methane [periplasm]. _EX_CH4_Neae, no gene assigned.
- Methane [periplasm] + Ubiquinol [intramembrane] + O2 [cytosol] → Ubiquinone [intramembrane] + Methanol [periplasm] + H2O [periplasm]. _RXN_12219_Neae, encoded by G-2941 or G-2943 or G-2945. Closed in the default model.
- Methanol [periplasm] → Methanol [cytosol]. _EX_METOH_1_Neae, no gene assigned. Closed in the default model.
- Methanol [extracellular] → Methanol [periplasm]. _EX_METOH_Neae, no gene assigned. Closed in the default model.
- O2 [extracellular] ⇌ O2 [cytosol]. _EX_O2_Neae, no gene assigned.
- Nitrate [extracellular] ⇌ Nitrate [periplasm]. _EX_NO3_1_Neae, no gene assigned.
- Nitrate [periplasm] + ATP [cytosol] + H2O [cytosol] → Nitrate [cytosol] + ADP [cytosol] + Phosphate [cytosol] + PROTON cy [cytosol]. _EX_NO3_Neae, no gene assigned.
- Sulfate [extracellular] + ATP [cytosol] + H2O [cytosol] → Sulfate [cytosol] + ADP [cytosol] + Phosphate [cytosol] + PROTON cy [cytosol]. _EX_SO4_Neae, no gene assigned.
- D-Alanine [periplasm] ⇌ D-Alanine [cytosol]. _DALA_Neae, no gene assigned.
- cyclodextrin [extracellular] ⇌ cyclodextrin [cytosol]. _starch_Neae, no gene assigned.
- Hpr-pi-phospho-L-histidines [cytosol] + Galactitol [periplasm] → Galactitol 1-phosphate [cytosol] + Hpr-Histidine [cytosol]. _TRANS_RXN_161_Neae, encoded by EG12414 or EG12415 or EG12416.
- Teichoic-P-Gro-Glc [cytosol] + ATP [cytosol] + H2O [cytosol] → Teichoic-P-Gro-Glc [periplasm] + ADP [cytosol] + Phosphate [cytosol] + PROTON cy [cytosol]. _RXN_18028_Neae, encoded by BSU35710 or BSU35700.
- 1-Phosphatidyl-2-O-D-Ala-Glycerol [periplasm] + Teichoic-P-Gro-Glc [periplasm] ⇌ 4-O-[{2-D-alanyl-(2R)-glycerophospho}n-((2R)-glycerylphospho)]-N-acetyl-beta-D-mannosaminyl-(1->4)-N-acetyl-alpha-D-glucosaminyl-diphospho-ditrans,octacis-undecaprenol [periplasm] + 1,2-diacyl-sn-glycero-3-phospho-(1'-sn-glycerol) [cytosol]. _6_3_2_16_RXN_Neae, encoded by BSU38510.
- C6 [cytosol] + 4-O-[{2-D-alanyl-(2R)-glycerophospho}n-((2R)-glycerylphospho)]-N-acetyl-beta-D-mannosaminyl-(1->4)-N-acetyl-alpha-D-glucosaminyl-diphospho-ditrans,octacis-undecaprenol [periplasm] + H2O [periplasm] → (2Z,6Z,10Z,14Z,18Z,22Z,26Z,30Z,34E,38E)-3,7,11,15,19,23,27,31,35,39,43-undecamethyltetratetraconta-2,6,10,14,18,22,26,30,34,38,42-undecaen-1-yl phosphate [cytosol] + Gro-P-Teichoic-peptidoglycan [periplasm] + 2 PROTON pe [periplasm] + Di trans poly cis Undecaprenyl diphosphate [periplasm]. _TEICHOICSYN8_RXN_Neae, encoded by BSU35840 or BSU35650 or BSU35520.
- D-Ala-DltC [cytosol] + 1,2-diacyl-sn-glycero-3-phospho-(1'-sn-glycerol) [cytosol] → 1-Phosphatidyl-2-O-D-Ala-Glycerol [periplasm] + D-alanine-carrier-protein [cytosol]. _RXN_18013_Neae, encoded by G-44675 or BSU38530 or G-44692 or G-44722.
- ATP [cytosol] + CPD1G-1354 [cytosol] + H2O [cytosol] → ADP [cytosol] + CPD1G-1354 [periplasm] + Phosphate [cytosol] + PROTON cy [cytosol]. _RXN1G_474_Neae, encoded by G185E-5445.
- ATP [cytosol] + CPD1G-1353 [cytosol] + H2O [cytosol] → ADP [cytosol] + CPD1G-1353 [periplasm] + Phosphate [cytosol] + PROTON cy [cytosol]. _RXN1G_473_Neae, encoded by G185E-5445.
- ATP [cytosol] + CPD1G-1346 [cytosol] + H2O [cytosol] → ADP [cytosol] + CPD1G-1346 [periplasm] + Phosphate [cytosol] + PROTON cy [cytosol]. _RXN1G_472_Neae, encoded by G185E-5445.
- ATP [cytosol] + CPD1G-1345 [cytosol] + H2O [cytosol] → ADP [cytosol] + CPD1G-1345 [periplasm] + Phosphate [cytosol] + PROTON cy [cytosol]. _RXN1G_470_Neae, encoded by G185E-5445.
- ATP [cytosol] + CPD1G-1344 [cytosol] + H2O [cytosol] → ADP [cytosol] + CPD1G-1344 [periplasm] + Phosphate [cytosol] + PROTON cy [cytosol]. _RXN1G_137_Neae, encoded by G185E-5445.
- L-ALPHA-ALANINE [extracellular] ⇌ L-Alanine [cytosol]. _EX_L_ALPHA_ALANINE_Neae, no gene assigned.
- ARG [extracellular] ⇌ L-Arginine [cytosol]. _EX_ARG_Neae, no gene assigned.
- ASN [extracellular] ⇌ L-Asparagine [cytosol]. _EX_ASN_Neae, no gene assigned.
- L-ASPARTATE [extracellular] ⇌ 1-deoxy-1-(N6-lysino)-D-fructose [cytosol]. _EX_L_ASPARTATE_Neae, no gene assigned.
- CYS [extracellular] ⇌ L-Cysteine [cytosol]. _EX_CYS_Neae, no gene assigned.
- GLT [extracellular] ⇌ L-Glutamate [cytosol]. _EX_GLT_Neae, no gene assigned.
- GLN [extracellular] ⇌ L-Glutamine [cytosol]. _EX_GLN_Neae, no gene assigned.
- HIS [extracellular] ⇌ L-Histidine [cytosol]. _EX_HIS_Neae, no gene assigned.
- GLY [extracellular] ⇌ Glycine [cytosol]. _EX_GLY_Neae, no gene assigned.
- Glycine [cytosol] ⇌ Glycine [periplasm]. _GLY_Neae, no gene assigned.
- ILE [extracellular] ⇌ L-Isoleucine [cytosol]. _EX_ILE_Neae, no gene assigned.
- LEU [extracellular] ⇌ L-Leucine [cytosol]. _EX_LEU_Neae, no gene assigned.
- LYS [extracellular] ⇌ L-Lysine [cytosol]. _EX_LYS_Neae, no gene assigned.
- PHE [extracellular] ⇌ L-Phenylalanine [cytosol]. _EX_PHE_Neae, no gene assigned.
- PRO [extracellular] ⇌ L-Proline [cytosol]. _EX_PRO_Neae, no gene assigned.
- SER [extracellular] ⇌ L-Serine [cytosol]. _EX_SER_Neae, no gene assigned.
- THR [extracellular] ⇌ L-Threonine [cytosol]. _EX_THR_Neae, no gene assigned.
- TRP [extracellular] ⇌ L-Tryptophan [cytosol]. _EX_TRP_Neae, no gene assigned.
- TYR [extracellular] ⇌ L-Tyrosine [cytosol]. _EX_TYR_Neae, no gene assigned.
- VAL [extracellular] ⇌ L-Valine [cytosol]. _EX_VAL_Neae, no gene assigned.
- RIBOSE-5P [extracellular] ⇌ D-Ribose 5-phosphate [cytosol]. _EX_RIBOSE_5P_Neae, no gene assigned.
- FRUCTOSE-16-DIPHOSPHATE [extracellular] ⇌ 1,6-di-O-phosphono-beta-D-fructofuranose [cytosol]. _EX_FRUCTOSE_16_DIPHOSPHATE_Neae, no gene assigned.
- FRUCTOSE-6P [extracellular] ⇌ Beta-D-Fructose 6-phosphate [cytosol]. _EX_FRUCTOSE_6P_Neae, no gene assigned.
- GAP [extracellular] ⇌ Glyceraldehyde 3-phosphate [cytosol]. _EX_GAP_Neae, no gene assigned.
- CPD-2961 [extracellular] ⇌ 6-Phospho-D-gluconate [cytosol]. _EX_CPD_2961_Neae, no gene assigned.
- 2-KETO-3-DEOXY-6-P-GLUCONATE [extracellular] ⇌ 2-Dehydro-3-deoxy-D-gluconate 6-phosphate [cytosol]. _EX_2_KETO_3_DEOXY_6_P_GLUCONATE_Neae, no gene assigned.
- G3P [extracellular] ⇌ 3-Phospho-D-glycerate [cytosol]. _EX_G3P_Neae, no gene assigned.
- PHOSPHO-ENOL-PYRUVATE [extracellular] ⇌ Phosphoenolpyruvate [cytosol]. _EX_PHOSPHO_ENOL_PYRUVATE_Neae, no gene assigned.
- ACETYL-COA [extracellular] ⇌ Acetyl-CoA [cytosol]. _EX_ACETYL_COA_Neae, no gene assigned.
- SUC [extracellular] ⇌ Succinate [cytosol]. _EX_SUC_Neae, no gene assigned.
- Fumarate [cytosol] + Menaquinol [intramembrane] ⇌ Menaquinone [intramembrane] + Succinate [cytosol]. _R601_RXN_Neae, encoded by EG10330 or EG10331 or EG10332 or EG10333 or HP0193 or HP0192 or HP0191.
- L-Malate [cytosol] + Menaquinone [intramembrane] → Menaquinol [intramembrane] + Oxaloacetate [cytosol]. _RXNI_3_Neae, encoded by HP0086.
- Menaquinols [extracellular] ⇌ Menaquinol [intramembrane]. _EX_Menaquinols_Neae, no gene assigned.
- 3 Menaquinone [intramembrane] + Protoporphyrinogen IX [cytosol] → Protoporphyrin [cytosol] + 3 Menaquinol [intramembrane]. _RXN0_6259_Neae, encoded by EG11485.
- Succinate [cytosol] + Ubiquinone [intramembrane] → Ubiquinol [intramembrane] + Fumarate [cytosol]. _SUCCINATE_DEHYDROGENASE_UBIQUINONE_RXN_Neae, encoded by EG10934 or EG10933 or EG10932 or EG10931 or YDR178W or YKL141W or YKL148C or YLL041C or HS04095 or HS01106 or HS07690 or HS07014 or AT5G66760 or AT5G40650 or AT5G09600 or AT4G32210 or AT2G46505 or AT1G47420 or AT1G08480 or AT5G62575 or AT3G47833 or AT2G46390.
- FUM [extracellular] ⇌ Fumarate [cytosol]. _EX_FUM_Neae, no gene assigned.
- MAL [extracellular] ⇌ L-Malate [cytosol]. _EX_MAL_Neae, no gene assigned.
- L-Malate [cytosol] + Ubiquinone [intramembrane] → Ubiquinol [intramembrane] + Oxaloacetate [cytosol]. _MALATE_DEHYDROGENASE_ACCEPTOR_RXN_Neae, encoded by EG12069.
- CIT [extracellular] ⇌ Citrate [cytosol]. _EX_CIT_Neae, no gene assigned.
- GLYCERATE [extracellular] ⇌ (R)-Glycerate [cytosol]. _EX_GLYCERATE_Neae, no gene assigned.
- PPI [extracellular] ⇌ Diphosphate [cytosol]. _EX_PPI_Neae, no gene assigned.
- THIAMINE-PYROPHOSPHATE [extracellular] ⇌ Thiamine diphosphate [cytosol]. _EX_THIAMINE_PYROPHOSPHATE_Neae, no gene assigned.
- RIBOFLAVIN [extracellular] ⇌ Riboflavin [cytosol]. _EX_RIBOFLAVIN_Neae, no gene assigned.
- ADENOSYLCOBALAMIN [extracellular] ⇌ Adenosylcobalamin [cytosol]. _EX_ADENOSYLCOBALAMIN_Neae, no gene assigned.
- Ubiquinols [extracellular] ⇌ Ubiquinol [intramembrane]. _EX_Ubiquinols_Neae, no gene assigned.
- CO-A [extracellular] ⇌ Coenzyme A [cytosol]. _EX_CO_A_Neae, no gene assigned.
- FMN [extracellular] ⇌ FMN [cytosol]. _EX_FMN_Neae, no gene assigned.
- 10-FORMYL-THF [extracellular] ⇌ 10-Formyltetrahydrofolate [cytosol]. _EX_10_FORMYL_THF_Neae, no gene assigned.
- FAD [extracellular] ⇌ Flavin adenine dinucleotide oxidized [cytosol]. _EX_FAD_Neae, no gene assigned.
- GLUTATHIONE [extracellular] ⇌ Reduced glutathione [cytosol]. _EX_GLUTATHIONE_Neae, no gene assigned.
- 2-OCTAPRENYLPHENOL [extracellular] ⇌ 2-Octaprenylphenol [cytosol]. _EX_2_OCTAPRENYLPHENOL_Neae, no gene assigned.
- METHYLENE-THF [extracellular] ⇌ 5,10-Methylenetetrahydrofolate [cytosol]. _EX_METHYLENE_THF_Neae, no gene assigned.
- PYRIDOXAL_PHOSPHATE [extracellular] ⇌ Pyridoxal 5'-phosphate [cytosol]. _EX_PYRIDOXAL_PHOSPHATE_Neae, no gene assigned.
- S-ADENOSYLMETHIONINE [extracellular] ⇌ (S)-S-adenosyl-L-methionine [cytosol]. _EX_S_ADENOSYLMETHIONINE_Neae, no gene assigned.
- 2-Demethylmenaquinol 8 [cytosol] + (S)-S-adenosyl-L-methionine [cytosol] → S-Adenosyl-L-homocysteine [cytosol] + PROTON cy [cytosol] + Menaquinol [intramembrane]. _ADOMET_DMK_METHYLTRANSFER_RXN_Neae, encoded by EG11473.
- 2-Octaprenyl-3-methyl-5-hydroxy-6-methoxy-1,4-benzoquinol [cytosol] + (S)-S-adenosyl-L-methionine [cytosol] → S-Adenosyl-L-homocysteine [cytosol] + Ubiquinol [intramembrane] + PROTON cy [cytosol]. _DHHB_MELTRANSFER_RXN_Neae, no gene assigned.
- THF [extracellular] ⇌ 5,6,7,8-Tetrahydrofolate [cytosol]. _EX_THF_Neae, no gene assigned.
- PROTOHEME [extracellular] ⇌ Protoheme [cytosol]. _EX_PROTOHEME_Neae, no gene assigned.
- GDP-MANNOSE [extracellular] ⇌ GDP-D-mannose [cytosol]. _EX_GDP_MANNOSE_Neae, no gene assigned.
- Glycogens [extracellular] ⇌ Glycogen [cytosol]. _EX_Glycogens_Neae, no gene assigned.
- SUCROSE [extracellular] ⇌ Sucrose [cytosol]. _EX_SUCROSE_Neae, no gene assigned.
- HYDROGEN-MOLECULE [extracellular] ⇌ H2 [cytosol]. _EX_HYDROGEN_MOLECULE_Neae, no gene assigned.
- ETOH [extracellular] ⇌ Ethanol [cytosol]. _EX_ETOH_Neae, no gene assigned.
- PROPIONATE [extracellular] ⇌ CH3-CH2-COO(-) [cytosol]. _EX_PROPIONATE_Neae, no gene assigned.
- PROPANE-1-2-DIOL [extracellular] ⇌ (S)-Propane-1,2-diol [cytosol]. _EX_PROPANE_1_2_DIOL_Neae, no gene assigned.
- CPD-10353 [extracellular] ⇌ R Acetoin [cytosol]. _EX_CPD_10353_Neae, no gene assigned.
- BUTANEDIOL [extracellular] ⇌ (2R,3R)-butane-2,3-diol [cytosol]. _EX_BUTANEDIOL_Neae, no gene assigned.
- FORMATE [extracellular] ⇌ Formate [cytosol]. _EX_FORMATE_Neae, no gene assigned.
- CARBON-DIOXIDE [extracellular] ⇌ CO2 [cytosol]. _EX_CARBON_DIOXIDE_Neae, no gene assigned.
- ACET [extracellular] ⇌ Acetate [cytosol]. _EX_ACET_Neae, no gene assigned.
- BUTYRIC_ACID [extracellular] ⇌ 1-butanoate [cytosol]. _EX_BUTYRIC_ACID_Neae, no gene assigned.
- CARBON-MONOXIDE [extracellular] ⇌ Carbon monoxide [cytosol]. _EX_CARBON_MONOXIDE_Neae, no gene assigned.
- PUTRESCINE [extracellular] ⇌ Putrescine [cytosol]. _EX_PUTRESCINE_Neae, no gene assigned.
- Poly-Hydroxybutyrate [extracellular] ⇌ PHB [cytosol]. _EX_Poly_Hydroxybutyrate_Neae, no gene assigned.